gluconeogenesis I in an organism or community that the file does not name
Subsystem of SRR22360831_bin.3 (ParkinsonLab/Chicken_microbiome), a genome-scale metabolic model of an organism or community that the file does not name. It holds 8 reactions and 5 genes.
The model file names no subsystems; reactions are grouped by the subsystem or pathway that their identifiers have in BiGG, VMH, KEGG or MetaCyc, so a group may be only a fragment of its pathway.

1. D-fructose-1,6-bisphosphate D-glyceraldehyde-3-phosphate-lyase (glycerone-phosphate-forming), EC 4.1.2.13, 4.1.2.7
   D-fructose-1,6-bisphosphate <-> Glyceraldehyde3-phosphate + Glycerone-phosphate  (cytosol)
   Genes: k141_48748_1822_938

2. D-glyceraldehyde-3-phosphate aldose-ketose-isomerase, EC 5.3.1.1
   Glyceraldehyde3-phosphate <-> Glycerone-phosphate  (cytosol)
   Genes: k141_36803_1739_2461

3. Sedoheptulose 1,7-bisphosphate D-glyceraldehyde-3-phosphate-lyase, EC 4.1.2.13, 4.1.2.7
   Sedoheptulose 1,7-bisphosphate <-> Glycerone-phosphate + D-Erythrose4-phosphate  (cytosol)
   Genes: k141_48748_1822_938

4. D-Fructose 1-phosphate D-glyceraldehyde-3-phosphate-lyase, EC 4.1.2.13, 4.1.2.7
   D-fructose-1-phosphate <-> Glycerone-phosphate + D-Glyceraldehyde  (cytosol)
   Genes: k141_48748_1822_938

5. beta-D-fructose-1,6-bisphosphate D-glyceraldehyde-3-phosphate-lyase (glycerone-phosphate-forming), EC 4.1.2.13, 4.1.2.7
   1,6-di-O-phosphonato-beta-D-fructofuranose <-> Glyceraldehyde3-phosphate + Glycerone-phosphate  (cytosol)
   Genes: k141_48748_1822_938

6. D-Glyceraldehyde-3-phosphate:NAD+ oxidoreductase(phosphorylating), EC 1.2.1.12
   Phosphate + NAD + Glyceraldehyde3-phosphate <-> H+ + NADH + 1,3-Bisphospho-D-glycerate  (cytosol)
   Genes: k141_23973_2664_3647

7. ATP:3-phospho-D-glycerate 1-phosphotransferase, EC 2.7.2.3
   ATP + 3-Phosphoglycerate <-> ADP + 1,3-Bisphospho-D-glycerate  (cytosol)
   Genes: k141_36803_536_1687

8. 2-Phospho-D-glycerate 2,3-phosphomutase, EC 5.4.2.12
   2-Phospho-D-glycerate <-> 3-Phosphoglycerate  (cytosol)
   Genes: k141_51205_1690_215